One subsystem of Path2Models BMID000000141170, a genome-scale metabolic model of Vibrio parahaemolyticus serotype O3:K6 (strain RIMD 2210633): 4 reactions and 2 genes.
The model assigns no subsystems; reactions are grouped by the KEGG pathway of their KEGG reaction, so a group may be only a fragment of its pathway. Arrows are two-way because the pipeline did not curate directions.

reaction | equation | compartment | EC | gene rule | PMID
protein N6-(octanoyl)lysine:sulfur sulfurtransferase | 2 5'-deoxyadenosine + 2 L-methionine zwitterion + a [lipoyl-carrier protein] N6-lipoyl-L-lysine <=> 2 S-adenosyl-L-methionine + Protein N6-(octanoyl)lysine + 2 a sulfur acceptor | intracellular | 2.8.1.8 | lipA [VP0716] | -
octanoyl-[acp]:protein N6-octanoyltransferase | apoprotein + octanoyl-[acyl-carrier protein] <=> Protein N6-(octanoyl)lysine + holo-[acyl-carrier protein] | intracellular | 2.3.1.181 | lipB [VP0717] | -
lipoyl-[acp]:protein N6-lipoyltransferase | holo-[acyl-carrier protein] + a [lipoyl-carrier protein] N6-lipoyl-L-lysine <=> Lipoyl-[acp] + apoprotein | intracellular | 2.3.1.181 | lipB [VP0717] | -
octanoyl-[acp]:sulfur sulfurtransferase | 2 5'-deoxyadenosine + 2 L-methionine zwitterion + Lipoyl-[acp] <=> 2 S-adenosyl-L-methionine + 2 a sulfur acceptor + octanoyl-[acyl-carrier protein] | intracellular | 2.8.1.8 | lipA [VP0716] | -

Subsystem: Lipoic acid metabolism